Saccharomyces_cerevisiae_(baker's_yeast)_SEED_model (yw595/SEED): Folate biosynthesis
Organism: Saccharomyces cerevisiae
4 reactions and 1 gene.
The model file names no subsystems; reactions are grouped by the subsystem or pathway that their identifiers have in BiGG, VMH, KEGG or MetaCyc, so a group may be only a fragment of its pathway.

reaction | equation | compartment | EC | gene rule | PMID
rxn01257_2: chorismate:L-glutamine aminotransferase | L-Glutamine + Chorismate ⇌ L-Glutamate + ADC | cytosol | 2.6.1.85 | ABZ1 | -
rxn01603_2: 7,8-dihydropteroate:L-glutamate ligase (ADP-forming) | ATP + L-Glutamate + Dihydropteroate → ADP + Phosphate + H+ + Dihydrofolate | cytosol | 6.3.2.17 | unknown gene | -
rxn03841_2: 4-amino-4-deoxychorismate pyruvate-lyase | ADC → Pyruvate + H+ + ABEE | cytosol | 4.1.3.38 | unknown gene | -
rxn03173_2: Dihydroneopterin triphosphate pyrophosphatase | H2O + 7,8-Dihydroneopterin 3'-triphosphate → PPi + Dihydroneopterin phosphate | cytosol | 3.6.1.- | unknown gene | -